One subsystem of Gut microbiome atlas model msp_0687, a genome-scale metabolic model of Prevotella sp. UBA630 (metagenomic species pangenome msp_0687): 11 reactions.
The model file names no subsystems; reactions are grouped by the subsystem or pathway that their identifiers have in BiGG, VMH, KEGG or MetaCyc, so a group may be only a fragment of its pathway.

1. L-Tyrosine:2-oxoglutarate aminotransferase, EC 2.6.1.1, 2.6.1.1, 2.6.1.9, 2.6.1.5, 2.6.1.57, 2.6.1.9
   2-Oxoglutarate + L-Tyrosine <-> L-Glutamate + p-hydroxyphenylpyruvate  (cytosol)

2. Chorismate hydroxymutase, EC 5.4.4.2, 5.4.99.6
   Chorismate <-> Isochorismate  (cytosol)

3. 2-succinyl-5-enolpyruvyl-6-hydroxy-3-cyclohexene-1-carboxylate, EC 2.2.1.9
   2-Oxoglutarate + H+ + Isochorismate -> CO2 + 2-Succinyl-5-enolpyruvyl-6-hydroxy-3-cyclohexene-1-carboxylate  (cytosol)

4. O-succinylbenzoate-CoA synthase, EC 4.2.1.-, 4.2.1.113
   SHCHC -> H2O + Succinylbenzoate  (cytosol)

5. O-Succinylbenzoate:CoA ligase (AMP-forming), EC 6.2.1.26
   ATP + CoA + H+ + Succinylbenzoate -> PPi + AMP + Succinylbenzoyl-CoA  (cytosol)

6. rxn05024, EC 4.1.3.36
   H+ + Succinylbenzoyl-CoA -> H2O + 1,4-Dihydroxy-2-naphthoyl-CoA  (cytosol)

7. rxn05023, EC 3.1.2.-
   H2O + 1,4-Dihydroxy-2-naphthoyl-CoA -> CoA + H+ + 1-4-Dihydroxy-2-naphthoate  (cytosol)

8. rxn04673, EC 2.5.1.-
   1-4-Dihydroxy-2-naphthoate + Phytyl diphosphate -> CO2 + PPi + H+ + Demethylphylloquinone  (cytosol)

9. rxn04674, EC 2.1.1.-
   S-Adenosyl-L-methionine + Demethylphylloquinone -> S-Adenosyl-homocysteine + H+ + Vitamin K1  (cytosol)

10. rxn03397, EC 2.1.1.-
   S-Adenosyl-L-methionine + 2-Octaprenyl-6-methoxy-1,4-benzoquinone -> S-Adenosyl-homocysteine + H+ + 2-Octaprenyl-3-methyl-6-methoxy-1,4-benzoquinone  (cytosol)

11. s-adenosylmethione:2-demethylmenaquinol methyltransferase, EC 2.1.1.-
   S-Adenosyl-L-methionine + H+ + 2dmmq7 -> S-Adenosyl-homocysteine + mql7  (cytosol)

Subsystem: Ubiquinone and other terpenoid-quinone biosynthesis